AGORA2 Actinobacillus pleuropneumoniae serovar 12 str 1096: Pyrimidine synthesis
Organism: Actinobacillus pleuropneumoniae serovar 12 str 1096
20 reactions and 17 genes.

reaction | equation | compartment | EC | gene rule | PMID
CTPS2: CTP Synthase (Glutamine) | ATP + L-glutamine + H2O + UTP => ADP + CTP + L-glutamate + 2 H+ + phosphate | cytosol | 6.3.4.2 | 754261.3.169_19.peg | -
DHORD2: dihydoorotic acid dehydrogenase (quinone8) | (S)-dihydroorotate + Ubiquinone-8 => Orotate + Ubiquinol-8 | cytosol | 1.3.5.2 | 754261.3.819_7.peg | -
OROTPT: Orotidine-5-phosphate pyrophosphate phosphoribosyltransferase | Orotate + 5-Phospho-alpha-D-ribose 1-diphosphate => Orotidine 5-phosphate + Diphosphate | cytosol | 2.4.2.10 | 754261.3.361_13.peg | -
OMPDC: Orotidine-5-Phosphate Decarboxylase | H+ + Orotidine 5-phosphate => CO2 + UMP | cytosol | 4.1.1.23 | 754261.3.767_14.peg | -
DHORD5: dihydroorotic acid (menaquinone-8) | (S)-dihydroorotate + Menaquinone 8 => Menaquinol 8 + Orotate | cytosol | 1.3.5.2 | 754261.3.819_7.peg | -
URIK1: Uridine Kinase (ATP:Uridine) | ATP + Uridine => ADP + H+ + UMP | cytosol | 2.7.1.213, 2.7.1.48 | APPSER12_RS04320 or WP_005601135.1 or (APPSER12_RS08580 or WP_005616083.1) | -
URIK10: cytidine kinase (dCTP:Cytidine) | Cytidine + dCTP => CMP + dCDP + H+ | cytosol | 2.7.1.48 | APPSER12_RS04320 or (WP_005616083.1 or APPSER12_RS08580) | -
URIK11: cytidine kinase (dUTP:Cytidine) | Cytidine + dUTP => CMP + dUDP + H+ | cytosol | 2.7.1.48 | APPSER12_RS04320 or (WP_005616083.1 or APPSER12_RS08580) | -
URIK12: cytidine kinase (dATP:Cytidine) | Cytidine + dATP => CMP + dADP + H+ | cytosol | 2.7.1.48 | APPSER12_RS04320 or (APPSER12_RS08580 or WP_005616083.1) | -
URIK13: cytidine kinase (dGTP:Cytidine) | Cytidine + dGTP => CMP + dGDP + H+ | cytosol | 2.7.1.48 | APPSER12_RS04320 or (WP_005616083.1 or APPSER12_RS08580) | -
URIK14: cytidine kinase (dTTP:Cytidine) | Cytidine + dTTP => CMP + dTDP + H+ | cytosol | 2.7.1.48 | APPSER12_RS04320 or (APPSER12_RS08580 or WP_005616083.1) | -
URIK2: uridine kinase (GTP:Uridine) | GTP + Uridine => GDP + H+ + UMP | cytosol | 2.7.1.48 | APPSER12_RS04320 or WP_005601135.1 or (WP_005616083.1 or APPSER12_RS08580) | -
URIK3: uridine kinase (ITP:Uridine) | ITP(3-) + Uridine => H+ + IDP(3-) + UMP | cytosol | 2.7.1.48 | APPSER12_RS04320 or WP_005601135.1 or (WP_005616083.1 or APPSER12_RS08580) | -
URIK4: uridine kinase (UTP:Uridine) | Uridine + UTP => H+ + UDP + UMP | cytosol | 2.7.1.48 | APPSER12_RS04320 or (APPSER12_RS08580 or WP_005616083.1) | -
URIK5: uridine kinase (dCTP:Uridine) | dCTP + Uridine => dCDP + H+ + UMP | cytosol | 2.7.1.48 | APPSER12_RS04320 or (APPSER12_RS08580 or WP_005616083.1) | -
URIK6: uridine kinase (dUTP:Uridine) | dUTP + Uridine => dUDP + H+ + UMP | cytosol | 2.7.1.48 | APPSER12_RS04320 or (APPSER12_RS08580 or WP_005616083.1) | -
URIK7: uridine kinase (dATP:Uridine) | dATP + Uridine => dADP + H+ + UMP | cytosol | 2.7.1.48 | APPSER12_RS04320 or (APPSER12_RS08580 or WP_005616083.1) | -
URIK8: uridine kinase (dGTP:Uridine) | dGTP + Uridine => dGDP + H+ + UMP | cytosol | 2.7.1.48 | APPSER12_RS04320 or (WP_005616083.1 or APPSER12_RS08580) | -
URIK9: uridine kinase (dTTP:Uridine) | dTTP + Uridine => dTDP + H+ + UMP | cytosol | 2.7.1.48 | APPSER12_RS04320 or (APPSER12_RS08580 or WP_005616083.1) | -
YUMPS: yUMP synthetase | alpha-D-Ribose 5-phosphate + uracil <=> H2O + Pseudouridine 5-phosphate | cytosol | 4.2.1.70 | (APPSER12_RS04665 and APPSER12_RS03220) or ((APPSER12_RS01275 or APPSER12_RS05730) and APPSER12_RS01940 and APPSER12_RS01740 and APPSER12_RS09580 and APPSER12_RS00575 and APPSER12_RS05945) | -

Genes: 754261.3.169_19.peg, 754261.3.819_7.peg, 754261.3.767_14.peg, 754261.3.361_13.peg, APPSER12_RS04320, WP_005601135.1, APPSER12_RS08580, WP_005616083.1, APPSER12_RS04665, APPSER12_RS03220, APPSER12_RS01275, APPSER12_RS05730, APPSER12_RS01940, APPSER12_RS01740, APPSER12_RS09580, APPSER12_RS00575, APPSER12_RS05945